One subsystem of Path2Models BMID000000140254, a genome-scale metabolic model of Halobacterium salinarum (strain ATCC 700922 / JCM 11081 / NRC-1): 2 reactions and 5 genes.
The model assigns no subsystems; reactions are grouped by the KEGG pathway of their KEGG reaction, so a group may be only a fragment of its pathway. Arrows are two-way because the pipeline did not curate directions.

1. L-tyrosine:2-oxoglutarate aminotransferase, EC 2.6.1.1, 2.6.1.5, 2.6.1.57, 2.6.1.9
   2-oxoglutarate + L-tyrosine zwitterion <=> 3-(4-hydroxyphenyl)pyruvate + L-glutamate  (intracellular)
   Genes: VNG_RS01960 [VNG0502G] or VNG_RS02490 [VNG0629G] or hisC [VNG1033G] or cobD [VNG1582G]

2. Prephenate:NAD+ oxidoreductase(decarboxylating), EC 1.3.1.12, 1.3.1.43, 1.3.1.52
   prephenate + NAD(+) <=> NADH(2-) + CO(2) + 3-(4-hydroxyphenyl)pyruvate  (intracellular)
   Genes: VNG_RS04835 [VNG1235C]

Genes: VNG_RS01960, VNG_RS02490, hisC, cobD, VNG_RS04835

Subsystem: Novobiocin biosynthesis